Glutathione metabolism in Prochlorococcus marinus (strain MIT 9312)
Subsystem of Path2Models BMID000000140305, a genome-scale metabolic model of Prochlorococcus marinus (strain MIT 9312). It holds 12 reactions and 12 genes.
The model assigns no subsystems; reactions are grouped by the KEGG pathway of their KEGG reaction, so a group may be only a fragment of its pathway. Arrows are two-way because the pipeline did not curate directions.

reaction | equation | compartment | EC | gene rule | PMID
6-phospho-D-gluconate:NADP+ 2-oxidoreductase (decarboxylating) | CO(2) + D-ribulose 5-phosphate(2-) + NADPH <-> 6-phosphonatooxy-D-gluconate + NADP(+) | intracellular | 1.1.1.-, 1.1.1.44 | PMT9312_0778 | -
D-glucose-6-phosphate:NADP+ 1-oxidoreductase | H(+) + 6-O-phosphono-D-glucono-1,5-lactone + NADPH <-> NADP(+) + beta-D-glucose 6-phosphate(2-) | intracellular | 1.1.1.49 | PMT9312_1085 | -
Isocitrate:NADP+ oxidoreductase (decarboxylating) | CO(2) + 2-oxoglutarate + NADPH <-> NADP(+) + isocitrate(3-) | intracellular | 1.1.1.42 | PMT9312_1688 | -
glutathione:NADP+ oxidoreductase | H(+) + glutathione disulfide(2-) + NADPH <-> NADP(+) + 2 glutathione | intracellular | 1.6.4.2, 1.8.1.7 | PMT9312_0567 | -
glutathione:hydrogen-peroxide oxidoreductase | hydrogen peroxide + 2 glutathione <-> glutathione disulfide(2-) + 2 H2O | intracellular | 1.11.1.9 | PMT9312_1016 | -
gamma-L-glutamyl-L-cysteine:glycine ligase (ADP-forming) | H(+) + glutathione + ADP + phosphate <-> glycine + ATP + L-gamma-glutamyl-L-cysteinate(1-) | intracellular | 6.3.2.3 | PMT9312_0180 | -
R04951 | H2O + R-S-Cysteinylglycine <-> S-alkyl-L-cysteine + glycine | intracellular | 3.4.11.1, 3.4.11.2, 3.4.11.23, 3.4.13.- | PMT9312_1011 or PMT9312_1430 | -
L-cysteinylglycine dipeptidase | H2O + L-cysteinylglycine <-> glycine + L-cysteine zwitterion | intracellular | 3.4.11.1, 3.4.11.2, 3.4.11.23, 3.4.13.-, 3.4.13.18, 3.4.13.3 | PMT9312_1011 or PMT9312_1430 | -
RX:glutathione R-transferase | hexyl group + R-S-Glutathione <-> glutathione + RX | intracellular | 2.5.1.18 | PMT9312_0113 or PMT9312_0566 or PMT9312_0630 | -
S-adenosylmethioninamine:spermidine 3-aminopropyltransferase | H(+) + 5'-S-methyl-5'-thioadenosine + spermine(4+) <-> spermidine(3+) + S-adenosylmethioninaminium | intracellular | 2.5.1.16, 2.5.1.22 | PMT9312_1778 | -
S-adenosylmethioninamine:putrescine 3-aminopropyltransferase | H(+) + spermidine(3+) + 5'-S-methyl-5'-thioadenosine <-> putrescine + S-adenosylmethioninaminium | intracellular | 2.5.1.16 | PMT9312_1778 | -
S-adenosylmethioninamine:cadaverine 3-aminopropyltransferase | H(+) + 5'-S-methyl-5'-thioadenosine + aminopropylcadaverine <-> S-adenosylmethioninaminium + cadaverine | intracellular | 2.5.1.16 | PMT9312_1778 | -